1682.258 (emmamglass/ProbioticsAndWomensHealth): Citrate cycle (TCA cycle)
Organism: Bifidobacterium longum subsp. infantis
8 reactions and 9 genes.
The model file names no subsystems; reactions are grouped by the subsystem or pathway that their identifiers have in BiGG, VMH, KEGG or MetaCyc, so a group may be only a fragment of its pathway.
The model names genes by KEGG entries, such as bbru:Bbr_1462. These are probably homologs, not this organism's own genes.

1. Citrate Synthase, EC 2.3.3.1, 2.3.3.16, 2.3.3.3
   H2O + Acetyl-CoA + Oxaloacetate -> CoA + H+ + Citrate  (cytosol)
   Genes: bbru:Bbr_1462

2. Aconitate Hydratase, EC 4.2.1.3, 4.2.1.4
   Citrate <-> H2O + cis-Aconitate  (cytosol)
   Genes: blb:BBMN68_286

3. Aconitate Hydratase, Cytoplasmic, Putative / Citrate Hydro-Lyase/Aconitase, Putative, EC 4.2.1.3
   cis-Aconitate + H2O <-> Isocitrate  (cytosol)
   Genes: blb:BBMN68_286

4. Isocitrate:Nadp+ Oxidoreductase, EC 1.1.1.42
   NADP + Isocitrate <-> NADPH + H+ + Oxalosuccinate  (cytosol)
   Genes: bll:BLJ_1107

5. IDH (ambiguous), EC 1.1.1.42, 4.1.1.-
   Oxalosuccinate + H+ -> CO2 + 2-Oxoglutarate  (cytosol)
   Genes: bll:BLJ_1107

6. Fumarate Hydratase, EC 4.2.1.2
   L-Malate <-> H2O + Fumarate  (cytosol)
   Genes: ccv:CCV52592_0433

7. Complex_II, EC 1.3.5.1
   Q + Succinate <-> QH2 + Fumarate  (cytosol)
   Genes: bln:Blon_1702 or caba:SBC2_75270 or blon:BLIJ_1761

8. Succinate Thiokinase, EC 6.2.1.5
   ATP + CoA + Succinate <-> ADP + Phosphate + Succinyl-CoA  (cytosol)
   Genes: bln:Blon_1162 or bln:Blon_1161

Genes: blb:BBMN68_286, bbru:Bbr_1462, ccv:CCV52592_0433, bln:Blon_1162, bln:Blon_1161, bln:Blon_1702, caba:SBC2_75270, blon:BLIJ_1761, bll:BLJ_1107